Neurona_GABA_Angarita2024 (gibbslab/GSMs): Arachidonic acid metabolism
Organism: Homo sapiens
5 reactions and 5 genes.

1. RE2563 (RE2563C)
   Water + 2-Arachidonoylglycerol <=> Proton + Arachidonate + Glycerol  (cytosol)
   Evidence: PMID 11585048, 12023533

2. Microsomal Epoxide Hydrolase (RE3038C), EC 3.3.2.9
   Water + 5(S),6(S)-Epoxy-15(S)-Hydroxy-7E,9E,11Z,13E-Eicosatetraenoic Acid Anion <=> Lipoxin B4  (cytosol)
   Genes: EPHX2
   Evidence: PMID 11323741, 9870464

3. Microsomal Epoxide Hydrolase (RE3040C), EC 3.3.2.9
   Water + 5(S),6(S)-Epoxy-15(S)-Hydroxy-7E,9E,11Z,13E-Eicosatetraenoic Acid Anion <=> Lipoxin A4  (cytosol)
   Genes: EPHX2
   Evidence: PMID 11323741, 9870464

4. Glutathione Peroxidase (RE3520E), EC 1.11.1.9
   12-Hydroperoxyeicosa-5,8,10,14-tetraenoate <=> (5Z,9E,14Z)-(8Xi,11R,12S)-11,12-Epoxy-8-Hydroxyicosa-5,9,14-Trienoate  (extracellular space)
   Genes: GPX5 or GPX6 or GPX7 or GPX3
   Evidence: PMID 10224163, 2377602, 3942774, 9837935

5. HMR 0979 (HMR_0979), EC 1.14.14.1
   Oxygen + 2 5-Oxo-(6E,8Z,11Z,14Z)-Eicosatetraenoic Acid <=> 2 5-Oxo-6-Trans-Leukotriene B4  (cytosol)
   Evidence: PMID 1326548, 7929234